FOLATE-SYN-GS1 in an organism or community that the file does not name
Subsystem of filtered-Reactions.tbl (DriesClose/Validation-PaRMMoSaHN), a genome-scale metabolic model of an organism or community that the file does not name. It holds 9 reactions and 4 genes.

reaction | equation | compartment | EC | gene rule | PMID
rxn00743_c0: Glycerone phosphate phosphohydrolase (alkaline optimum) | H2O + Glycerone-phosphate → Phosphate + Glycerone | cytosol | 3.1.3.1 | OCPOBL_09905 | -
rxn01210_c0: 10-Formyltetrahydrofolate:L-glutamate ligase (ADP-forming) | ATP + L-Glutamate + 10-Formyltetrahydrofolate → H+ + ADP + Phosphate + 10-Formyl-THF-L-glutamate | cytosol | 6.3.2.12 | OCPOBL_24430 or OCPOBL_25700 | -
rxn01539_c0: thiamin monophosphate phosphohydrolase | H2O + Thiamine phosphate → Phosphate + Thiamin | cytosol | 3.1.3.1 | OCPOBL_09905 | -
rxn02166_c0: 4-Nitrophenyl phosphate phosphohydrolase | H2O + 4-Nitrophenyl phosphate → Phosphate + PNP | cytosol | 3.1.3.1 | OCPOBL_09905 | -
rxn02200_c0: 2-amino-4-hydroxy-6-hydroxymethyl-7,8-dihydropteridine:4-aminobenzoate 2-amino-4-hydroxydihydropteridine-6-methenyltransferase | ABEE + 6-hydroxymethyl dihydropterin → H2O + Dihydropteroate | cytosol | 2.5.1.15 | OCPOBL_25715 | -
rxn01603_c0: 7,8-dihydropteroate:L-glutamate ligase (ADP-forming) | ATP + L-Glutamate + Dihydropteroate → H+ + ADP + Phosphate + Dihydrofolate | cytosol | 6.3.2.12 | OCPOBL_24430 or OCPOBL_25700 | -
rxn02201_c0: 2-amino-4-hydroxy-6-hydroxymethyl-7,8-dihydropteridine-diphosphate:4-aminobenzoate 2-amino-4-hydroxydihydropteridine-6-methenyltransferase | ABEE + 2-Amino-4-hydroxy-6-hydroxymethyl-7-8-dihydropteridinediphosphate → H+ + PPi + Dihydropteroate | cytosol | 2.5.1.15 | OCPOBL_25715 | -
rxn03167_c0: 2-Amino-4-hydroxy-6-(erythro-1,2,3-trihydroxypropyl) dihydropteridine triphosphate phosphohydrolase (alkaline optimum) | 3 H2O + 7,8-Dihydroneopterin 3'-triphosphate → 2 H+ + 3 Phosphate + Dihydroneopterin | cytosol | 3.1.3.1 | OCPOBL_09905 | -
rxn25123_c0: alkaline phosphatase | H2O + ethylphosphate → Phosphate + Ethanol | cytosol | 3.1.3.1 | OCPOBL_09905 | -

Genes: OCPOBL_09905, OCPOBL_24430, OCPOBL_25700, OCPOBL_25715